One subsystem of blankName (SysBioChalmers/Yarrowia_Multifactor), a genome-scale metabolic model of Yarrowia lipolytica CLIB122: 6 reactions and 3 genes.

1. 8-amino-7-oxononanoate synthase
   L-alanine + pimeloyl-CoA + 0.826397 prot_standard -> 4 H+_p+1 + 8-amino-7-oxononanoate + CoA + CO2  (cytoplasm)

2. biotin synthase (reversible)
   2 H+_p+1 + biotin + 20.969 prot_Q6C903 -> dethiobiotin + polysulphur  (cytoplasm)
   Genes: YALI0D15400g

3. biotin synthase
   dethiobiotin + polysulphur + 0.846603 prot_Q6C903 -> 2 H+_p+1 + biotin  (cytoplasm)
   Genes: YALI0D15400g

4. biotin-[acetyl-CoA-carboxylase] ligase
   H+_p+1 + ATP + biotin + 4.15438e-05 prot_Q6C416 -> diphosphate + biotinyl-5'-AMP  (cytoplasm)
   Genes: YALI0E30591g

5. dethiobiotin synthase (reversible)
   3 H+_p+1 + ADP + dethiobiotin + phosphate -> ATP + 7,8-diaminononanoate + CO2  (cytoplasm)
   Genes: YALIUNK1

6. dethiobiotin synthase
   ATP + 7,8-diaminononanoate + CO2 -> 3 H+_p+1 + ADP + dethiobiotin + phosphate  (cytoplasm)
   Genes: YALIUNK1

Subsystem: Biotin metabolism